A KEGG organism pathway
Organism: Aquabacterium olei (Prokaryotes > Bacteria > Betaproteobacteria > Aquabacterium) (part 3 of 7)
Projected from a reference pathway through KEGG orthologs, so not all of it need apply to this organism.

[Reaction sequence 24]
(2) Nitrite <=> Nitric oxide. Nitric oxide + H2O + Ferricytochrome c <=> Nitrite + Ferrocytochrome c + H+ (R00783, EC 1.7.2.1). Catalysed by nitrite reductase (NO-forming) / hydroxylamine reductase: DEH84_05430. Alternatively: Nitric oxide + H2O + Oxidized azurin <=> Nitrite + Reduced azurin + H+ (R00785, EC 1.7.2.1). Catalysed by nitrite reductase (NO-forming) / hydroxylamine reductase: DEH84_05430.
(3) Nitric oxide <=> Nitrous oxide. 2 Nitric oxide + 2 Ferrocytochrome c + 2 H+ <=> Nitrous oxide + 2 Ferricytochrome c + H2O (R00294, EC 1.7.2.5). Catalysed by nitric oxide reductase subunit C: DEH84_05500, DEH84_18385; nitric oxide reductase subunit B: DEH84_05495, DEH84_18390.
(4) Nitrous oxide <=> Nitrogen. Nitrogen + 2 Ferricytochrome c + H2O <=> Nitrous oxide + 2 Ferrocytochrome c + 2 H+ (R02804, EC 1.7.2.4). Catalysed by nitrous-oxide reductase: DEH84_05875.

[Reaction sequence 25]
(1) UDP <=> dUDP. Reaction R02018 (DEH84_10900, DEH84_10905), as in step 7 of reaction sequence 13.
(2) dUDP <=> dUTP. Reaction R02331 (DEH84_07645), as in step 8 of reaction sequence 13.
(3) dUTP <=> dUMP. dUTP + H2O <=> dUMP + Diphosphate (R02100, EC 3.6.1.23). Catalysed by dUTP diphosphatase: DEH84_05980.
(4) dUMP <=> dTMP. dUMP + 5,10-Methylenetetrahydrofolate <=> Dihydrofolate + dTMP (R02101, EC 2.1.1.45). Catalysed by thymidylate synthase: DEH84_10675.
(5) dTMP <=> dTDP. ATP + dTMP <=> ADP + dTDP (R02094, EC 2.7.4.9). Catalysed by dTMP kinase: DEH84_09270.
(6) dTDP <=> dTTP. ATP + dTDP <=> ADP + dTTP (R02093, EC 2.7.4.6). Catalysed by nucleoside-diphosphate kinase: DEH84_07645.

[Reaction sequence 26 (genes listed for only part of it)]
(1) AMP <=> IMP. Reaction R00181. No gene is listed for this step.
(2) IMP <=> Inosine. IMP + H2O <=> Inosine + Orthophosphate (R01126, EC 3.1.3.5). Catalysed by 5'-nucleotidase: DEH84_15830, DEH84_16225; 5'/3'-nucleotidase: DEH84_05810.
(3) From the substrate of step 1: AMP <=> Adenosine. AMP + H2O <=> Adenosine + Orthophosphate (R00183, EC 3.1.3.5). Catalysed by 5'-nucleotidase: DEH84_15830, DEH84_16225; 5'/3'-nucleotidase: DEH84_05810.
(4) Adenosine <=> Inosine. Adenosine + H2O <=> Inosine + Ammonia (R01560, EC 3.5.4.4). Catalysed by purine-nucleoside/S-methyl-5'-thioadenosine phosphorylase / adenosine deaminase: pgeF (DEH84_11625).
(5) Inosine <=> Hypoxanthine. Inosine + Orthophosphate <=> Hypoxanthine + alpha-D-Ribose 1-phosphate (R01863, EC 2.4.2.1). Catalysed by purine-nucleoside/S-methyl-5'-thioadenosine phosphorylase / adenosine deaminase: pgeF; purine/pyrimidine-nucleoside phosphorylase: DEH84_13205.
(6) Hypoxanthine <=> Xanthine. Hypoxanthine + NAD+ + H2O <=> Xanthine + NADH + H+ (R01768, EC 1.17.1.4). Catalysed by xanthine dehydrogenase small subunit: xdhA (DEH84_07305); xanthine dehydrogenase large subunit: xdhB (DEH84_07300).
(7) Xanthine <=> Urate. Xanthine + NAD+ + H2O <=> Urate + NADH + H+ (R02103, EC 1.17.1.4). Catalysed by xanthine dehydrogenase small subunit: xdhA; xanthine dehydrogenase large subunit: xdhB.

[Reaction sequence 27]
(1) L-Glutamate <=> N-Acetyl-L-glutamate. Acetyl-CoA + L-Glutamate <=> CoA + N-Acetyl-L-glutamate (R00259, EC 2.3.1.1). Catalysed by glutamate N-acetyltransferase / amino-acid N-acetyltransferase: argJ (DEH84_13925); amino-acid N-acetyltransferase: DEH84_11795.
(2) N-Acetyl-L-glutamate <=> N-Acetyl-L-glutamate 5-phosphate. ATP + N-Acetyl-L-glutamate <=> ADP + N-Acetyl-L-glutamate 5-phosphate (R02649, EC 2.7.2.8). Catalysed by acetylglutamate kinase: argB (DEH84_01900).
(3) N-Acetyl-L-glutamate 5-phosphate <=> N-Acetyl-L-glutamate 5-semialdehyde. N-Acetyl-L-glutamate 5-semialdehyde + Orthophosphate + NADP+ <=> N-Acetyl-L-glutamate 5-phosphate + NADPH + H+ (R03443, EC 1.2.1.38). Catalysed by N-acetyl-gamma-glutamyl-phosphate reductase: DEH84_03145.
(4) N-Acetyl-L-glutamate 5-semialdehyde <=> N-Acetylornithine. N-Acetylornithine + 2-Oxoglutarate <=> N-Acetyl-L-glutamate 5-semialdehyde + L-Glutamate (R02283, EC 2.6.1.11). Catalysed by acetylornithine/N-succinyldiaminopimelate aminotransferase: DEH84_04930.
(5) N-Acetylornithine <=> L-Ornithine. N-Acetylornithine + L-Glutamate <=> L-Ornithine + N-Acetyl-L-glutamate (R02282, EC 2.3.1.35). Catalysed by glutamate N-acetyltransferase / amino-acid N-acetyltransferase: argJ.

[Reaction sequence 28]
(1) IMP <=> Xanthosine 5'-phosphate. IMP + NAD+ + H2O <=> Xanthosine 5'-phosphate + NADH + H+ (R01130, EC 1.1.1.205). Catalysed by IMP dehydrogenase: DEH84_08000.
(2) Xanthosine 5'-phosphate <=> GMP. ATP + Xanthosine 5'-phosphate + Ammonia <=> AMP + Diphosphate + GMP (R01230, EC 6.3.5.2). Catalysed by GMP synthase (glutamine-hydrolysing): DEH84_08010, DEH84_18835. Alternatively: ATP + Xanthosine 5'-phosphate + L-Glutamine + H2O <=> AMP + Diphosphate + GMP + L-Glutamate (R01231, EC 6.3.5.2). Catalysed by GMP synthase (glutamine-hydrolysing): DEH84_08010, DEH84_18835.
(3) GMP <=> GDP. ATP + GMP <=> ADP + GDP (R00332, EC 2.7.4.8). Catalysed by guanylate kinase: DEH84_13525.
(4) GDP <=> GTP. ATP + GDP <=> ADP + GTP (R00330, EC 2.7.4.6). Catalysed by nucleoside-diphosphate kinase: DEH84_07645.

[Reaction sequence 29]
(1) UMP <=> UDP. ATP + UMP <=> ADP + UDP (R00158, EC 2.7.4.22). Catalysed by uridylate kinase: DEH84_07755.
(2) UDP <=> UTP. ATP + UDP <=> ADP + UTP (R00156, EC 2.7.4.6). Catalysed by nucleoside-diphosphate kinase: DEH84_07645.
(3) UTP <=> CTP. ATP + UTP + Ammonia <=> ADP + Orthophosphate + CTP (R00571, EC 6.3.4.2). Catalysed by CTP synthase: pyrG (DEH84_09780). Alternatively: ATP + UTP + L-Glutamine + H2O <=> ADP + Orthophosphate + CTP + L-Glutamate (R00573, EC 6.3.4.2). Catalysed by CTP synthase: pyrG.
(4) CTP <=> CDP. ATP + CDP <=> ADP + CTP (R00570, EC 2.7.4.6). Catalysed by nucleoside-diphosphate kinase: DEH84_07645.

[Reaction sequence 30]
(1) L-Aspartate <=> Iminoaspartate. L-Aspartate + Oxygen <=> Iminoaspartate + Hydrogen peroxide (R00481, EC 1.4.3.16). Catalysed by L-aspartate oxidase: DEH84_10580.
(2) Iminoaspartate <=> Quinolinate. Quinolinate + 2 H2O + Orthophosphate <=> Iminoaspartate + Glycerone phosphate (R04292, EC 2.5.1.72). Catalysed by quinolinate synthase: DEH84_10565.
(3) Quinolinate <=> Nicotinate D-ribonucleotide. Nicotinate D-ribonucleotide + Diphosphate + CO2 <=> Quinolinate + 5-Phospho-alpha-D-ribose 1-diphosphate (R03348, EC 2.4.2.19). Catalysed by nicotinate-nucleotide pyrophosphorylase (carboxylating): DEH84_10570.
(4) Nicotinate D-ribonucleotide <=> Deamino-NAD+. ATP + Nicotinate D-ribonucleotide <=> Diphosphate + Deamino-NAD+ (R03005, EC 2.7.7.18). Catalysed by nicotinate-nucleotide adenylyltransferase: nadD (DEH84_04995).
(5) Deamino-NAD+ <=> NAD+. ATP + Deamino-NAD+ + L-Glutamine + H2O <=> AMP + Diphosphate + NAD+ + L-Glutamate (R00257, EC 6.3.5.1). Catalysed by NAD+ synthase (glutamine-hydrolysing): DEH84_11505.

[Reaction sequence 31]
(1) Pantothenate <=> D-4'-Phosphopantothenate. ATP + Pantothenate <=> ADP + D-4'-Phosphopantothenate (R03018, EC 2.7.1.33). Catalysed by type III pantothenate kinase: DEH84_07555.
(2) D-4'-Phosphopantothenate <=> (R)-4'-Phosphopantothenoyl-L-cysteine. CTP + D-4'-Phosphopantothenate + L-Cysteine <=> CMP + Diphosphate + (R)-4'-Phosphopantothenoyl-L-cysteine (R04231, EC 6.3.2.5). Catalysed by phosphopantothenoylcysteine decarboxylase / phosphopantothenate---cysteine ligase: coaBC (DEH84_05975).
(3) (R)-4'-Phosphopantothenoyl-L-cysteine <=> Pantetheine 4'-phosphate. (R)-4'-Phosphopantothenoyl-L-cysteine <=> Pantetheine 4'-phosphate + CO2 (R03269, EC 4.1.1.36). Catalysed by phosphopantothenoylcysteine decarboxylase / phosphopantothenate---cysteine ligase: coaBC.
(4) Pantetheine 4'-phosphate <=> Dephospho-CoA. ATP + Pantetheine 4'-phosphate <=> Diphosphate + Dephospho-CoA (R03035, EC 2.7.7.3). Catalysed by pantetheine-phosphate adenylyltransferase: DEH84_10850.
(5) Dephospho-CoA <=> CoA. ATP + Dephospho-CoA <=> ADP + CoA (R00130, EC 2.7.1.24). Catalysed by dephospho-CoA kinase: DEH84_13800.

[Reaction sequence 32]
(1) Pimeloyl-[acyl-carrier protein] <=> 8-Amino-7-oxononanoate. Pimeloyl-[acyl-carrier protein] + L-Alanine <=> 8-Amino-7-oxononanoate + Acyl-carrier protein + CO2 (R10124, EC 2.3.1.47). Catalysed by 8-amino-7-oxononanoate synthase: bioF (DEH84_02955).
(2) New starting compound: Pimeloyl-CoA <=> 8-Amino-7-oxononanoate. Pimeloyl-CoA + L-Alanine <=> 8-Amino-7-oxononanoate + CoA + CO2 (R03210, EC 2.3.1.47). Catalysed by 8-amino-7-oxononanoate synthase: bioF.
(3) 8-Amino-7-oxononanoate <=> 7,8-Diaminononanoate. S-Adenosyl-L-methionine + 8-Amino-7-oxononanoate <=> S-Adenosyl-4-methylthio-2-oxobutanoate + 7,8-Diaminononanoate (R03231, EC 2.6.1.62). Catalysed by adenosylmethionine---8-amino-7-oxononanoate aminotransferase: bioA (DEH84_02905).
(4) 7,8-Diaminononanoate <=> Dethiobiotin. ATP + 7,8-Diaminononanoate + CO2 <=> ADP + Orthophosphate + Dethiobiotin (R03182, EC 6.3.3.3). Catalysed by dethiobiotin synthetase: bioD (DEH84_02910).
(5) Dethiobiotin <=> Biotin. Dethiobiotin + Sulfur donor + 2 S-Adenosyl-L-methionine + 2 e- + 2 H+ <=> Biotin + 2 L-Methionine + 2 5'-Deoxyadenosine (R01078, EC 2.8.1.6). Catalysed by biotin synthase: bioB (DEH84_15510).

[Reaction sequence 33]
(1) Cyclohexane-1-carboxylate <=> Cyclohexane-1-carbonyl-CoA. Cyclohexane-1-carboxylate + CoA + ATP <=> Cyclohexane-1-carbonyl-CoA + AMP + Diphosphate (R05620, EC 6.2.1.-). Catalysed by cyclohexanecarboxylate-CoA ligase: aliA (DEH84_15660).
(2) Cyclohexane-1-carbonyl-CoA <=> Cyclohex-1-ene-1-carbonyl-CoA. Cyclohexane-1-carbonyl-CoA + Acceptor <=> Cyclohex-1-ene-1-carbonyl-CoA + Reduced acceptor (R05619, EC 1.3.-.-). Catalysed by cyclohexanecarboxyl-CoA dehydrogenase: aliB (DEH84_15665).
(3) Cyclohex-1-ene-1-carbonyl-CoA <=> 2-Hydroxycyclohexane-1-carbonyl-CoA. Cyclohex-1-ene-1-carbonyl-CoA + H2O <=> 2-Hydroxycyclohexane-1-carbonyl-CoA (R05600, EC 4.2.1.-). Catalysed by cyclohex-1-ene-1-carboxyl-CoA hydratase: DEH84_15655.
(4) 2-Hydroxycyclohexane-1-carbonyl-CoA <=> 2-Oxocyclohexane-1-carbonyl-CoA. 2-Hydroxycyclohexane-1-carbonyl-CoA + NAD+ <=> 2-Oxocyclohexane-1-carbonyl-CoA + NADH + H+ (R05582, EC 1.1.1.-). Catalysed by 2-hydroxycyclohexanecarboxyl-CoA dehydrogenase: badH (DEH84_15675).
(5) 2-Oxocyclohexane-1-carbonyl-CoA <=> Pimeloyl-CoA. 2-Oxocyclohexane-1-carbonyl-CoA + H2O <=> Pimeloyl-CoA (R05592, EC 3.1.2.-). Catalysed by 2-ketocyclohexanecarboxyl-CoA hydrolase: badI (DEH84_15670).

[Reaction sequence 34]
(1) GTP <=> (8S)-3',8-Cyclo-7,8-dihydroguanosine 5'-triphosphate. GTP + S-Adenosyl-L-methionine + Reduced acceptor <=> (8S)-3',8-Cyclo-7,8-dihydroguanosine 5'-triphosphate + 5'-Deoxyadenosine + L-Methionine + Acceptor (R09394, EC 4.1.99.22). Catalysed by GTP 3',8-cyclase: moaA (DEH84_09675), moaA (DEH84_18220).
(2) (8S)-3',8-Cyclo-7,8-dihydroguanosine 5'-triphosphate <=> Precursor Z. (8S)-3',8-Cyclo-7,8-dihydroguanosine 5'-triphosphate + H2O <=> Precursor Z + Diphosphate (R11372, EC 4.6.1.17). Catalysed by cyclic pyranopterin monophosphate synthase: moaC (DEH84_02005).
(3) Precursor Z <=> Molybdopterin. Precursor Z + 2 Thiocarboxy-[sulfur-carrier protein] <=> Molybdopterin + 2 Sulfur-carrier protein (R09395, EC 2.8.1.12). Catalysed by molybdopterin synthase catalytic subunit: DEH84_11375.
(4) Molybdopterin <=> Adenylated molybdopterin. ATP + Molybdopterin <=> Diphosphate + Adenylated molybdopterin (R09726, EC 2.7.7.75). Catalysed by molybdopterin adenylyltransferase: DEH84_09835.
(5) Adenylated molybdopterin <=> Molybdoenzyme molybdenum cofactor. Adenylated molybdopterin + Molybdate <=> Molybdoenzyme molybdenum cofactor + AMP + H2O (R09735, EC 2.10.1.1). Catalysed by molybdopterin molybdotransferase: DEH84_11380.

[Reaction sequence 35]
(1) IMP <=> N6-(1,2-Dicarboxyethyl)-AMP. GTP + IMP + L-Aspartate <=> GDP + Orthophosphate + N6-(1,2-Dicarboxyethyl)-AMP (R01135, EC 6.3.4.4). Catalysed by adenylosuccinate synthase: DEH84_07720.
(2) N6-(1,2-Dicarboxyethyl)-AMP <=> AMP. N6-(1,2-Dicarboxyethyl)-AMP <=> Fumarate + AMP (R01083, EC 4.3.2.2). Catalysed by adenylosuccinate lyase: DEH84_02305.
(3) AMP <=> ADP. ATP + AMP <=> 2 ADP (R00127, EC 2.7.4.3). Catalysed by adenylate kinase: DEH84_08895.
(4) ADP <=> ATP. ATP + NDP <=> ADP + Nucleoside triphosphate (R00331, EC 2.7.4.6). Catalysed by nucleoside-diphosphate kinase: DEH84_07645.

[Reaction sequence 36]
(1) D-Ribulose 5-phosphate <=> D-Arabinose 5-phosphate. D-Arabinose 5-phosphate <=> D-Ribulose 5-phosphate (R01530, EC 5.3.1.13). Catalysed by arabinose-5-phosphate isomerase: DEH84_17335.
(2) D-Arabinose 5-phosphate <=> 3-Deoxy-D-manno-octulosonate 8-phosphate. 3-Deoxy-D-manno-octulosonate 8-phosphate + Orthophosphate <=> Phosphoenolpyruvate + D-Arabinose 5-phosphate + H2O (R03254, EC 2.5.1.55). Catalysed by 2-dehydro-3-deoxyphosphooctonate aldolase (KDO 8-P synthase): DEH84_09775.
(3) 3-Deoxy-D-manno-octulosonate 8-phosphate <=> 3-Deoxy-D-manno-octulosonate. 3-Deoxy-D-manno-octulosonate 8-phosphate + H2O <=> 3-Deoxy-D-manno-octulosonate + Orthophosphate (R03350, EC 3.1.3.45). Catalysed by 3-deoxy-D-manno-octulosonate 8-phosphate phosphatase (KDO 8-P phosphatase): DEH84_17330.
(4) 3-Deoxy-D-manno-octulosonate <=> CMP-3-deoxy-D-manno-octulosonate. CTP + 3-Deoxy-D-manno-octulosonate <=> Diphosphate + CMP-3-deoxy-D-manno-octulosonate (R03351, EC 2.7.7.38). Catalysed by 3-deoxy-manno-octulosonate cytidylyltransferase (CMP-KDO synthetase): DEH84_08900.

[Reaction sequence 37]
(1) beta-D-Glucose 6-phosphate <=> D-Glucono-1,5-lactone 6-phosphate. beta-D-Glucose 6-phosphate + NADP+ <=> D-Glucono-1,5-lactone 6-phosphate + NADPH + H+ (R02736, EC 1.1.1.363, 1.1.1.49). Catalysed by glucose-6-phosphate 1-dehydrogenase: zwf (DEH84_03445), zwf (DEH84_11870).
(2) D-Glucono-1,5-lactone 6-phosphate <=> 6-Phospho-D-gluconate. D-Glucono-1,5-lactone 6-phosphate + H2O <=> 6-Phospho-D-gluconate (R02035, EC 3.1.1.31). Catalysed by 6-phosphogluconolactonase: pgl (DEH84_11865).
(3) 6-Phospho-D-gluconate <=> 2-Dehydro-3-deoxy-6-phospho-D-gluconate. 6-Phospho-D-gluconate <=> 2-Dehydro-3-deoxy-6-phospho-D-gluconate + H2O (R02036, EC 4.2.1.12). Catalysed by phosphogluconate dehydratase: DEH84_11875.
(4) 2-Dehydro-3-deoxy-6-phospho-D-gluconate <=> D-Glyceraldehyde 3-phosphate + Pyruvate (R05605, EC 4.1.2.14). Catalysed by 2-dehydro-3-deoxyphosphogluconate aldolase / (4S)-4-hydroxy-2-oxoglutarate aldolase: DEH84_11880.

[Reaction sequence 38]
(1) Glycine + Lipoylprotein <=> [Protein]-S8-aminomethyldihydrolipoyllysine + CO2 (R03425, EC 1.4.4.2). Catalysed by glycine cleavage system P protein (glycine dehydrogenase): gcvP (DEH84_07880).
(2) [Protein]-S8-aminomethyldihydrolipoyllysine + Tetrahydrofolate <=> Dihydrolipoylprotein + 5,10-Methylenetetrahydrofolate + Ammonia (R04125, EC 2.1.2.10). Catalysed by glycine cleavage system T protein (aminomethyltransferase): DEH84_07890, DEH84_17390, DEH84_17430.
(3) Dihydrolipoylprotein <=> Lipoylprotein. Dihydrolipoylprotein + NAD+ <=> Lipoylprotein + NADH + H+ (R03815, EC 1.8.1.4). Catalysed by dihydrolipoyl dehydrogenase: lpdA.
(4) From the substrate of step 2: Glycine + Tetrahydrofolate <=> Ammonia + 5,10-Methylenetetrahydrofolate. Glycine + Tetrahydrofolate + NAD+ <=> 5,10-Methylenetetrahydrofolate + Ammonia + CO2 + NADH + H+ (R01221, EC 1.4.1.27). Catalysed by glycine cleavage system P protein (glycine dehydrogenase): gcvP; dihydrolipoyl dehydrogenase: lpdA; glycine cleavage system T protein (aminomethyltransferase): DEH84_07890, DEH84_17390, DEH84_17430; glycine cleavage system H protein: gcvH (DEH84_07885).

[Reaction sequence 39]
(1) Nitrate <=> Nitrite. Reaction R00798 (DEH84_18240, narH, DEH84_09955, narI, DEH84_08805, DEH84_08800), as in step 1 of reaction sequence 24. Alternatively: Nitrate + Hydroquinone <=> Nitrite + Quinone + H2O (R09497, EC 1.7.5.1). Catalysed by nitrate reductase / nitrite oxidoreductase, alpha subunit: DEH84_18240; nitrate reductase / nitrite oxidoreductase, beta subunit: narH; nitrate reductase gamma subunit: narI. Alternatively: Reaction R03071 (DEH84_08805), as in the alternative to step 1 of reaction sequence 24.
(2) Nitrite <=> Ammonia. Ammonia + 3 NAD+ + 2 H2O <=> Nitrite + 3 NADH + 3 H+ (R00787, EC 1.7.1.15, 1.7.1.4). Catalysed by nitrite reductase (NADH) large subunit: DEH84_16185; nitrite reductase (NADH) small subunit: nirD (DEH84_16190); nitrite reductase [NAD(P)H] large subunit: DEH84_09950.

[Reaction sequence 40]
(1) Catechol <=> cis,cis-Muconate. Catechol + Oxygen <=> cis,cis-Muconate (R00817, EC 1.13.11.1). Catalysed by catechol 1,2-dioxygenase: DEH84_02745, catA (DEH84_15055).
(2) cis,cis-Muconate <=> (S)-5-Oxo-2,5-dihydrofuran-2-acetate (R06989, EC 5.5.1.1). Catalysed by muconate cycloisomerase: DEH84_02735.
(3) (S)-5-Oxo-2,5-dihydrofuran-2-acetate <=> 2-Oxo-2,3-dihydrofuran-5-acetate (R06990, EC 5.3.3.4). Catalysed by muconolactone D-isomerase: catC (DEH84_02740).
(4) 2-Oxo-2,3-dihydrofuran-5-acetate <=> 3-Oxoadipate. 2-Oxo-2,3-dihydrofuran-5-acetate + H2O <=> 3-Oxoadipate (R02991, EC 3.1.1.24). Catalysed by 3-oxoadipate enol-lactonase: pcaD (DEH84_10745), DEH84_15990.

[Reaction sequence 41]
(1) 3-Methyl-2-oxobutanoic acid + Acetyl-CoA <=> alpha-Isopropylmalate. alpha-Isopropylmalate + CoA <=> Acetyl-CoA + 3-Methyl-2-oxobutanoic acid + H2O (R01213, EC 2.3.3.13). Catalysed by 2-isopropylmalate synthase: leuA (DEH84_00100), DEH84_10235.
(2) alpha-Isopropylmalate => (2R,3S)-3-Isopropylmalate. alpha-Isopropylmalate <=> 2-Isopropylmaleate + H2O (R03968, EC 4.2.1.33). Catalysed by 3-isopropylmalate/(R)-2-methylmalate dehydratase large subunit: leuC (DEH84_12240); 3-isopropylmalate/(R)-2-methylmalate dehydratase small subunit: leuD (DEH84_12230). Then: (2R,3S)-3-Isopropylmalate <=> 2-Isopropylmaleate + H2O (R04001, EC 4.2.1.33). Catalysed by 3-isopropylmalate/(R)-2-methylmalate dehydratase large subunit: leuC; 3-isopropylmalate/(R)-2-methylmalate dehydratase small subunit: leuD.
(3) (2R,3S)-3-Isopropylmalate <=> 4-Methyl-2-oxopentanoate. (2R,3S)-3-Isopropylmalate + NAD+ <=> (2S)-2-Isopropyl-3-oxosuccinate + NADH + H+ (R04426, EC 1.1.1.85). Catalysed by 3-isopropylmalate dehydrogenase: leuB (DEH84_12225). Then: 4-Methyl-2-oxopentanoate + CO2 <=> (2S)-2-Isopropyl-3-oxosuccinate (R01652). Non-enzymatic.

[Reaction sequence 42 (genes listed for only part of it)]
(1) Acetyl-CoA <=> Malonyl-CoA. ATP + Acetyl-CoA + HCO3- <=> ADP + Orthophosphate + Malonyl-CoA (R00742, EC 6.4.1.2). Catalysed by acetyl-CoA carboxylase, biotin carboxylase subunit: accC (DEH84_14890); acetyl-CoA carboxylase carboxyl transferase subunit alpha: DEH84_06610; acetyl-CoA carboxylase carboxyl transferase subunit beta: DEH84_12190; acetyl-CoA carboxylase biotin carboxyl carrier protein: DEH84_14885.
(2) Malonyl-CoA <=> Malonyl-[acyl-carrier protein]. Malonyl-CoA + Acyl-carrier protein <=> CoA + Malonyl-[acyl-carrier protein] (R01626, EC 2.3.1.39). Catalysed by [acyl-carrier-protein] S-malonyltransferase: fabD (DEH84_07435).
(3) From the substrate of step 1: Acetyl-CoA <=> Acetyl-[acyl-carrier protein]. Reaction R01624. No gene is listed for this step.
(4) Acetyl-[acyl-carrier protein] + Malonyl-[acyl-carrier protein] <=> Acetoacetyl-[acp]. Reaction R04355 (fabF), as in step 1 of reaction sequence 1.
Alternative to steps 3-4: Acetyl-CoA + Malonyl-[acyl-carrier protein] <=> Acetoacetyl-[acp]. Acetyl-CoA + Malonyl-[acyl-carrier protein] <=> Acetoacetyl-[acp] + CoA + CO2 (R10707, EC 2.3.1.180). Catalysed by 3-oxoacyl-[acyl-carrier-protein] synthase III: DEH84_07430.

[Reaction sequence 43]
(1) D-Glucose 1-phosphate <=> dTDP-glucose. dTTP + D-Glucose 1-phosphate <=> Diphosphate + dTDP-glucose (R02328, EC 2.7.7.24). Catalysed by glucose-1-phosphate thymidylyltransferase: rfbA (DEH84_14300), rfbA (DEH84_14410).
(2) dTDP-glucose <=> dTDP-4-oxo-6-deoxy-D-glucose. dTDP-glucose <=> dTDP-4-oxo-6-deoxy-D-glucose + H2O (R06513, EC 4.2.1.46). Catalysed by dTDP-glucose 4,6-dehydratase: rfbB (DEH84_14290), rfbB (DEH84_14400).
(3) dTDP-4-oxo-6-deoxy-D-glucose <=> dTDP-4-dehydro-beta-L-rhamnose (R06514, EC 5.1.3.13). Catalysed by dTDP-4-dehydrorhamnose 3,5-epimerase: rfbC (DEH84_14305), rfbC (DEH84_14415).
(4) dTDP-4-dehydro-beta-L-rhamnose <=> dTDP-L-rhamnose. dTDP-L-rhamnose + NADP+ <=> dTDP-4-dehydro-beta-L-rhamnose + NADPH + H+ (R02777, EC 1.1.1.133). Catalysed by dTDP-4-dehydrorhamnose reductase: DEH84_14295, DEH84_14405.

[Reaction sequence 44]
(1) Octanoyl-[acp] <=> [Lipoyl-carrier protein E2]-N6-octanoyl-L-lysine. Octanoyl-[acp] + Lipoyl-carrier protein E2 <=> [Lipoyl-carrier protein E2]-N6-octanoyl-L-lysine + Acyl-carrier protein (R12427, EC 2.3.1.181). Catalysed by lipoyl(octanoyl) transferase: DEH84_01630.
(2) [Lipoyl-carrier protein E2]-N6-octanoyl-L-lysine <=> Enzyme N6-(dihydrolipoyl)lysine. [Lipoyl-carrier protein E2]-N6-octanoyl-L-lysine + [Fe-S] cluster scaffold protein carrying a [4Fe-4S]2+ cluster + 2 S-Adenosyl-L-methionine + 2 Reduced [2Fe-2S] ferredoxin + 8 H+ <=> Enzyme N6-(dihydrolipoyl)lysine + [Fe-S] cluster scaffold protein + 2 Hydrogen sulfide + 4 Fe2+ + 2 L-Methionine + 2 5'-Deoxyadenosine + 2 Oxidized [2Fe-2S] ferredoxin (R12423, EC 2.8.1.8). Catalysed by lipoyl synthase: lipA (DEH84_01635).
(3) From the substrate of step 1: Octanoyl-[acp] <=> [Glycine cleavage system H]-N6-octanoyl-L-lysine. Octanoyl-[acp] + Glycine cleavage system H <=> [Glycine cleavage system H]-N6-octanoyl-L-lysine + Acyl-carrier protein (R12428, EC 2.3.1.181). Catalysed by lipoyl(octanoyl) transferase: DEH84_01630.
(4) [Glycine cleavage system H]-N6-octanoyl-L-lysine <=> Dihydrolipoylprotein. [Glycine cleavage system H]-N6-octanoyl-L-lysine + [Fe-S] cluster scaffold protein carrying a [4Fe-4S]2+ cluster + 2 S-Adenosyl-L-methionine + 2 Reduced [2Fe-2S] ferredoxin + 8 H+ <=> Dihydrolipoylprotein + [Fe-S] cluster scaffold protein + 2 Hydrogen sulfide + 4 Fe2+ + 2 L-Methionine + 2 5'-Deoxyadenosine + 2 Oxidized [2Fe-2S] ferredoxin (R12424, EC 2.8.1.8). Catalysed by lipoyl synthase: lipA.

[Reaction sequence 45]
(1) GMP <=> Guanosine. GMP + H2O <=> Guanosine + Orthophosphate (R01227, EC 3.1.3.5). Catalysed by 5'-nucleotidase: DEH84_15830, DEH84_16225; 5'/3'-nucleotidase: DEH84_05810.
(2) Guanosine <=> Guanine. Guanosine + Orthophosphate <=> Guanine + alpha-D-Ribose 1-phosphate (R02147, EC 2.4.2.1). Catalysed by purine-nucleoside/S-methyl-5'-thioadenosine phosphorylase / adenosine deaminase: pgeF; purine/pyrimidine-nucleoside phosphorylase: DEH84_13205.
(3) Guanine <=> Xanthine. Guanine + H2O <=> Xanthine + Ammonia (R01676, EC 3.5.4.3). Catalysed by guanine deaminase: guaD (DEH84_07315).
(4) Xanthine <=> Urate. Reaction R02103 (xdhA, xdhB), as in step 7 of reaction sequence 26.

[Reaction sequence 46]
(1) Sedoheptulose 7-phosphate <=> D-glycero-alpha-D-manno-Heptose 7-phosphate (R09769, EC 5.3.1.28). Catalysed by D-sedoheptulose 7-phosphate isomerase: DEH84_03880, DEH84_15235, DEH84_17465.
(2) D-glycero-alpha-D-manno-Heptose 7-phosphate <=> D-glycero-alpha-D-manno-Heptose 1,7-bisphosphate. D-glycero-alpha-D-manno-Heptose 7-phosphate + ATP <=> D-glycero-alpha-D-manno-Heptose 1,7-bisphosphate + ADP (R09770, EC 2.7.1.168). Catalysed by D-glycero-alpha-D-manno-heptose-7-phosphate kinase: DEH84_17460.
(3) D-glycero-alpha-D-manno-Heptose 1,7-bisphosphate <=> D-glycero-alpha-D-manno-Heptose 1-phosphate. D-glycero-alpha-D-manno-Heptose 1,7-bisphosphate + H2O <=> D-glycero-alpha-D-manno-Heptose 1-phosphate + Orthophosphate (R09771, EC 3.1.3.83). Catalysed by D-glycero-D-manno-heptose 1,7-bisphosphate phosphatase: DEH84_03645, DEH84_07605, DEH84_17475.
(4) D-glycero-alpha-D-manno-Heptose 1-phosphate <=> GDP-D-glycero-alpha-D-manno-heptose. D-glycero-alpha-D-manno-Heptose 1-phosphate + GTP <=> GDP-D-glycero-alpha-D-manno-heptose + Diphosphate (R09772, EC 2.7.7.71). Catalysed by D-glycero-alpha-D-manno-heptose 1-phosphate guanylyltransferase: DEH84_17470.

[Reaction sequence 47]
(1) 1,6-Anhydro-N-acetyl-beta-muramate <=> N-Acetylmuramic acid 6-phosphate. ATP + 1,6-Anhydro-N-acetyl-beta-muramate + H2O <=> ADP + N-Acetylmuramic acid 6-phosphate (R12755, EC 2.7.1.170). Catalysed by anhydro-N-acetylmuramic acid kinase: DEH84_03165.
(2) N-Acetylmuramic acid 6-phosphate <=> N-Acetylmuramate. N-Acetylmuramic acid 6-phosphate + H2O <=> N-Acetylmuramate + Orthophosphate (R11785, EC 3.1.3.105). Catalysed by N-acetyl-D-muramate 6-phosphate phosphatase: gph (DEH84_12425).
(3) N-Acetylmuramate <=> N-Acetylmuramic acid alpha-1-phosphate. N-Acetylmuramate + ATP <=> N-Acetylmuramic acid alpha-1-phosphate + ADP (R11024, EC 2.7.1.221). Catalysed by N-acetylmuramate 1-kinase: DEH84_15350.
(4) N-Acetylmuramic acid alpha-1-phosphate <=> UDP-N-acetylmuramate. N-Acetylmuramic acid alpha-1-phosphate + UTP <=> UDP-N-acetylmuramate + Diphosphate (R11025, EC 2.7.7.99). Catalysed by N-acetyl-alpha-D-muramate 1-phosphate uridylyltransferase: DEH84_02975.

[Reaction sequence 48]
(1) 3-Phospho-D-glycerate <=> 3-Phosphonooxypyruvate. 3-Phospho-D-glycerate + NAD+ <=> 3-Phosphonooxypyruvate + NADH + H+ (R01513, EC 1.1.1.95). Catalysed by D-3-phosphoglycerate dehydrogenase / 2-oxoglutarate reductase: DEH84_09475.
(2) 3-Phosphonooxypyruvate <=> O-Phospho-L-serine. O-Phospho-L-serine + 2-Oxoglutarate <=> 3-Phosphonooxypyruvate + L-Glutamate (R04173, EC 2.6.1.52). Catalysed by phosphoserine aminotransferase: DEH84_13590.
(3) O-Phospho-L-serine <=> L-Serine. O-Phospho-L-serine + H2O <=> L-Serine + Orthophosphate (R00582, EC 3.1.3.3). Catalysed by phosphoserine phosphatase: serB (DEH84_10510).

[Reaction sequence 49]
(1) Chorismate <=> Prephenate (R01715, EC 5.4.99.5). Catalysed by chorismate mutase / prephenate dehydratase: DEH84_13595.
(2) Prephenate <=> Phenylpyruvate. Prephenate <=> Phenylpyruvate + H2O + CO2 (R01373, EC 4.2.1.51). Catalysed by chorismate mutase / prephenate dehydratase: DEH84_13595.
(3) Phenylpyruvate <=> L-Phenylalanine. L-Phenylalanine + 2-Oxoglutarate <=> Phenylpyruvate + L-Glutamate (R00694, EC 2.6.1.57, 2.6.1.9). Catalysed by histidinol-phosphate aminotransferase: DEH84_05255, DEH84_09985, DEH84_12545; aromatic-amino-acid transaminase: DEH84_04440, DEH84_16440.

[Reaction sequence 50]
(1) Chorismate <=> Prephenate. Reaction R01715 (DEH84_13595), as in step 1 of reaction sequence 49.
(2) Prephenate <=> 3-(4-Hydroxyphenyl)pyruvate. Prephenate + NAD+ <=> 3-(4-Hydroxyphenyl)pyruvate + CO2 + NADH + H+ (R01728, EC 1.3.1.12). Catalysed by prephenate dehydrogenase: DEH84_13600.
(3) 3-(4-Hydroxyphenyl)pyruvate <=> L-Tyrosine. L-Tyrosine + 2-Oxoglutarate <=> 3-(4-Hydroxyphenyl)pyruvate + L-Glutamate (R00734, EC 2.6.1.57, 2.6.1.9). Catalysed by histidinol-phosphate aminotransferase: DEH84_05255, DEH84_09985, DEH84_12545; aromatic-amino-acid transaminase: DEH84_04440, DEH84_16440.

[Reaction sequence 51]
(1) L-Glutamate <=> L-Glutamyl 5-phosphate. ATP + L-Glutamate <=> ADP + L-Glutamyl 5-phosphate (R00239, EC 2.7.2.11). Catalysed by glutamate 5-kinase: DEH84_02835.
(2) L-Glutamyl 5-phosphate <=> L-Glutamate 5-semialdehyde. L-Glutamate 5-semialdehyde + Orthophosphate + NADP+ <=> L-Glutamyl 5-phosphate + NADPH + H+ (R03313, EC 1.2.1.41). Catalysed by glutamate-5-semialdehyde dehydrogenase: DEH84_13995.
(3) L-Glutamate 5-semialdehyde <=> (S)-1-Pyrroline-5-carboxylate. L-Glutamate 5-semialdehyde <=> (S)-1-Pyrroline-5-carboxylate + H2O (R03314). Non-enzymatic.
(4) (S)-1-Pyrroline-5-carboxylate <=> L-Proline. L-Proline + NADP+ <=> (S)-1-Pyrroline-5-carboxylate + NADPH + H+ (R01251, EC 1.5.1.2). Catalysed by pyrroline-5-carboxylate reductase: DEH84_15280.

[Reaction sequence 52]
(1) Phosphatidate <=> CDP-diacylglycerol. CTP + Phosphatidate <=> Diphosphate + CDP-diacylglycerol (R01799, EC 2.7.7.41). Catalysed by phosphatidate cytidylyltransferase: DEH84_07770.
(2) CDP-diacylglycerol <=> Phosphatidylserine. CDP-diacylglycerol + L-Serine <=> CMP + Phosphatidylserine (R01800, EC 2.7.8.8). Catalysed by CDP-diacylglycerol---serine O-phosphatidyltransferase: pssA (DEH84_10240).
(3) Phosphatidylserine <=> Phosphatidylethanolamine. Phosphatidylserine <=> Phosphatidylethanolamine + CO2 (R02055, EC 4.1.1.65). Catalysed by phosphatidylserine decarboxylase: psd (DEH84_07215).

[Reaction sequence 53]
(1) Carbamoyl phosphate + L-Ornithine <=> L-Citrulline. Carbamoyl phosphate + L-Ornithine <=> Orthophosphate + L-Citrulline (R01398, EC 2.1.3.3). Catalysed by ornithine carbamoyltransferase: argF (DEH84_04925).
(2) L-Citrulline + L-Aspartate <=> N-(L-Arginino)succinate. ATP + L-Citrulline + L-Aspartate <=> AMP + Diphosphate + N-(L-Arginino)succinate (R01954, EC 6.3.4.5). Catalysed by argininosuccinate synthase: DEH84_13210.
(3) N-(L-Arginino)succinate <=> L-Arginine + Fumarate. N-(L-Arginino)succinate <=> Fumarate + L-Arginine (R01086, EC 4.3.2.1). Catalysed by argininosuccinate lyase: argH (DEH84_03345).

[Reaction sequence 54]
(1) D-Fructose 6-phosphate <=> D-Mannose 6-phosphate. D-Mannose 6-phosphate <=> D-Fructose 6-phosphate (R00772, EC 5.3.1.8). Catalysed by mannose-1-phosphate guanylyltransferase / mannose-6-phosphate isomerase: DEH84_12430.
(2) D-Mannose 6-phosphate <=> D-Mannose 1-phosphate (R01818, EC 5.4.2.8). Catalysed by phosphomannomutase: DEH84_12115.
(3) D-Mannose 1-phosphate <=> GDP-mannose. GTP + D-Mannose 1-phosphate <=> Diphosphate + GDP-mannose (R00885, EC 2.7.7.13). Catalysed by mannose-1-phosphate guanylyltransferase: DEH84_14320, DEH84_14500; mannose-1-phosphate guanylyltransferase / mannose-6-phosphate isomerase: DEH84_12430.

[Reaction sequence 55]
(1) L-Serine <=> O-Acetyl-L-serine. L-Serine + Acetyl-CoA <=> O-Acetyl-L-serine + CoA (R00586, EC 2.3.1.30). Catalysed by serine O-acetyltransferase: cysE (DEH84_09810).
(2) O-Acetyl-L-serine + Hydrogen sulfide <=> L-Cysteine. O-Acetyl-L-serine + Hydrogen sulfide <=> L-Cysteine + Acetate (R00897, EC 2.5.1.47). Catalysed by cysteine synthase: cysK (DEH84_01810).

[Reaction sequence 56]
(1) L-Glutamate <=> gamma-L-Glutamyl-L-cysteine. ATP + L-Glutamate + L-Cysteine <=> ADP + Orthophosphate + gamma-L-Glutamyl-L-cysteine (R00894, EC 6.3.2.2). Catalysed by glutamate---cysteine ligase: gshA (DEH84_09980), gshA (DEH84_13650).
(2) gamma-L-Glutamyl-L-cysteine <=> Glutathione. ATP + gamma-L-Glutamyl-L-cysteine + Glycine <=> ADP + Orthophosphate + Glutathione (R00497, EC 6.3.2.3). Catalysed by glutathione synthase: DEH84_13665.

[Reaction sequence 57]
(1) Acetyl-CoA <=> Acetyl phosphate. Acetyl-CoA + Orthophosphate <=> CoA + Acetyl phosphate (R00230, EC 2.3.1.8). Catalysed by phosphate acetyltransferase: DEH84_15035.
(2) Acetyl phosphate <=> Acetate. ATP + Acetate <=> ADP + Acetyl phosphate (R00315, EC 2.7.2.1). Catalysed by acetate kinase: DEH84_15030.

[Reaction sequence 58]
(1) (S)-Malate <=> Pyruvate + CO2. (S)-Malate + NADP+ <=> Pyruvate + CO2 + NADPH + H+ (R00216, EC 1.1.1.40). Catalysed by malate dehydrogenase (oxaloacetate-decarboxylating)(NADP+): DEH84_03960, DEH84_17060.
(2) Pyruvate <=> Phosphoenolpyruvate. ATP + Pyruvate + Orthophosphate <=> AMP + Phosphoenolpyruvate + Diphosphate (R00206, EC 2.7.9.1). Catalysed by pyruvate, orthophosphate dikinase: DEH84_18000.

[Reaction sequence 59]
(1) L-Proline <=> (S)-1-Pyrroline-5-carboxylate. L-Proline + Quinone <=> (S)-1-Pyrroline-5-carboxylate + Hydroquinone (R01253, EC 1.5.5.2). Catalysed by RHH-type transcriptional regulator, proline utilization regulon repressor / proline dehydrogenase / delta 1-pyrroline-5-carboxylate dehydrogenase: putA (DEH84_11675).
(2) (S)-1-Pyrroline-5-carboxylate <=> L-Glutamate 5-semialdehyde. L-Glutamate 5-semialdehyde <=> (S)-1-Pyrroline-5-carboxylate + H2O (R03314). Non-enzymatic.
(3) L-Glutamate 5-semialdehyde <=> L-Glutamate. L-Glutamate 5-semialdehyde + NADP+ + H2O <=> L-Glutamate + NADPH + H+ (R13148, EC 1.2.1.88). Catalysed by RHH-type transcriptional regulator, proline utilization regulon repressor / proline dehydrogenase / delta 1-pyrroline-5-carboxylate dehydrogenase: putA.

[Reaction sequence 60]
(1) GDP-mannose <=> GDP-4-dehydro-6-deoxy-D-mannose. GDP-mannose <=> GDP-4-dehydro-6-deoxy-D-mannose + H2O (R00888, EC 4.2.1.47). Catalysed by GDPmannose 4,6-dehydratase: gmd (DEH84_14135), gmd (DEH84_14175).
(2) GDP-4-dehydro-6-deoxy-D-mannose <=> GDP-L-fucose. GDP-L-fucose + NADP+ <=> GDP-4-dehydro-6-deoxy-D-mannose + NADPH + H+ (R05692, EC 1.1.1.271). Catalysed by GDP-L-fucose synthase: DEH84_14160.

[Reaction sequence 61]
(1) UDP-glucose <=> UDP-glucuronate. UDP-glucose + H2O + 2 NAD+ <=> UDP-glucuronate + 2 NADH + 2 H+ (R00286, EC 1.1.1.22). Catalysed by UDPglucose 6-dehydrogenase: DEH84_17170.
(2) UDP-glucuronate <=> UDP-D-galacturonate (R01385, EC 5.1.3.6). Catalysed by UDP-glucuronate 4-epimerase: DEH84_14315.

[Reaction sequence 62]
(1) UDP-glucose <=> UDP-alpha-D-galactose (R00291, EC 5.1.3.2). Catalysed by UDP-glucose 4-epimerase: galE (DEH84_12435).

The pathway described above: Metabolic pathways - Aquabacterium olei
KEGG pathway aon01100
